BI_AH_community (m-3-lab/giFBA): Vitamin B6 metabolism
Organism: Bifidobacterium longum subsp. infantis ATCC 15697 = JCM 1222 = DSM 20088
14 reactions and 13 genes.
The model file names no subsystems; reactions are grouped by the subsystem or pathway that their identifiers have in BiGG, VMH, KEGG or MetaCyc, so a group may be only a fragment of its pathway.

1. Pyridoxine biosynthesis glutamine amidotransferase (PLPS__BI), EC 2.4.2.-
   Glyceraldehyde 3-phosphate + L-glutamine + D-ribulose 5-phosphate(2-) -> Pyridoxal 5-phosphate + L-glutamate + 3 Water + proton + hydrogenphosphate  (c__BI)
   Genes: 391904.5.peg.2006 and 391904.5.peg.2007
   MetaNetX MNXR79873

2. O-Phospho-4-hydroxy-L-threonine:2-oxoglutarate aminotransferase (OHPBAT__BI), EC 2.6.1.52
   2-Oxo-3-hydroxy-4-phosphobutanoate + L-glutamate <-> 2-Oxoglutarate + O-Phospho-4-hydroxy-L-threonine  (c__BI)
   Genes: 391904.8.2227.peg
   MetaNetX MNXR32039

3. 4-Hydroxy-L-threonine synthase (4HTHRS__BI), EC 4.2.3.1
   O-Phospho-4-hydroxy-L-threonine + Water -> 4-Hydroxy-L-threonine + hydrogenphosphate  (c__BI)
   Genes: 391904.5.peg.1854
   MetaNetX MNXR239

4. Pyridoxamine Kinase (PYDAMK__BI), EC 2.7.1.35
   Pyridoxamine + ATP -> Pyridoxamine 5-phosphate + ADP + proton  (c__BI)
   Genes: 391904.5.peg.1705
   Rhea 25107; KEGG R02493; MetaNetX MNXR103357

5. Pyridoxal Kinase (PYDXK__BI), EC 2.7.1.35
   Pyridoxal + ATP -> ADP + proton + Pyridoxal 5-phosphate  (c__BI)
   Genes: 391904.8.1766_11.peg
   Rhea 10227; KEGG R00174; MetaNetX MNXR103361

6. Pyridoxine Kinase (PYDXNK__BI), EC 2.7.1.35
   Pyridoxine + ATP -> Pyridoxine 5-phosphate + ADP + proton  (c__BI)
   Genes: 391904.5.peg.1705
   Rhea 25111; KEGG R01909; MetaNetX MNXR103362

7. Erythrose 4-phosphate dehydrogenase (E4PD__AH), EC 1.2.1.72
   D-Erythrose 4-phosphate + Water + Nicotinamide adenine dinucleotide <-> 4-Phospho-D-erythronate + 2 proton + Nicotinamide adenine dinucleotide - reduced  (c__AH)
   Genes: 411469.3.2519.peg
   MetaNetX MNXR1822

8. Erythronate 4-phosphate (4per) dehydrogenase (PERD__AH), EC 1.1.1.290
   4-Phospho-D-erythronate + Nicotinamide adenine dinucleotide <-> proton + Nicotinamide adenine dinucleotide - reduced + 2-Oxo-3-hydroxy-4-phosphobutanoate  (c__AH)
   Genes: 411469.3.2655_4.peg
   MetaNetX MNXR4160

9. O-Phospho-4-hydroxy-L-threonine:2-oxoglutarate aminotransferase (OHPBAT__AH), EC 2.6.1.52
   2-Oxo-3-hydroxy-4-phosphobutanoate + L-glutamate <-> 2-Oxoglutarate + O-Phospho-4-hydroxy-L-threonine  (c__AH)
   Genes: 411469.3.292.peg
   MetaNetX MNXR32039

10. 4-Hydroxy-L-threonine synthase (4HTHRS__AH), EC 4.2.3.1
   O-Phospho-4-hydroxy-L-threonine + Water -> 4-Hydroxy-L-threonine + hydrogenphosphate  (c__AH)
   Genes: 411469.3.peg.2056
   MetaNetX MNXR239

11. Pyridoxine biosynthesis glutamine amidotransferase (PLPS__AH), EC 2.4.2.-
   Glyceraldehyde 3-phosphate + L-glutamine + D-ribulose 5-phosphate(2-) -> Pyridoxal 5-phosphate + L-glutamate + 3 Water + proton + hydrogenphosphate  (c__AH)
   Genes: 411469.3.peg.954
   MetaNetX MNXR79873

12. Pyridoxamine Kinase (PYDAMK__AH), EC 2.7.1.35
   Pyridoxamine + ATP -> Pyridoxamine 5-phosphate + ADP + proton  (c__AH)
   Genes: 411469.3.peg.1977
   Rhea 25107; KEGG R02493; MetaNetX MNXR103357

13. Pyridoxal Kinase (PYDXK__AH), EC 2.7.1.35
   Pyridoxal + ATP -> ADP + proton + Pyridoxal 5-phosphate  (c__AH)
   Genes: 411469.3.1977_11.peg
   Rhea 10227; KEGG R00174; MetaNetX MNXR103361

14. Pyridoxine Kinase (PYDXNK__AH), EC 2.7.1.35
   Pyridoxine + ATP -> Pyridoxine 5-phosphate + ADP + proton  (c__AH)
   Genes: 411469.3.peg.1977
   Rhea 25111; KEGG R01909; MetaNetX MNXR103362